Histidine metabolism in Faecalicoccus pleomorphus
Subsystem of 1323.0 (lanl/friendlyNets), a genome-scale metabolic model of Faecalicoccus pleomorphus. It holds 11 reactions and 13 genes.
The model file names no subsystems; reactions are grouped by the subsystem or pathway that their identifiers have in BiGG, VMH, KEGG or MetaCyc, so a group may be only a fragment of its pathway.

reaction | equation | compartment | EC | gene rule | PMID
5-Amino-2-oxopentanoate:2-oxoglutarate aminotransferase | 2-Oxoglutarate + L-histidinol-phosphate ⇌ imidazole acetol-phosphate + L-Glutamate | cytosol | 2.6.1.9 | WP_117447318.1 | -
1-(5-phospho-D-ribosyl)-ATP:diphosphate phospho-alpha-D-ribosyl-transferase | ATP + PRPP → Phosphoribosyl-ATP + PPi + H+ | cytosol | 2.4.2.17 | WP_117447315.1 or WP_117447316.1 | -
Phosphoribosyl-ATP pyrophosphohydrolase | H2O + Phosphoribosyl-ATP → PPi + 2 H+ + Phosphoribosyl-AMP | cytosol | 3.6.1.31 | hisE [WP_022789234.1] | -
1-(5-phospho-D-ribosyl)-AMP 1,6-hydrolase | Phosphoribosyl-AMP + H2O ⇌ phosphoribosylformiminoaicar-phosphate | cytosol | 3.5.4.19 | hisE [WP_022789234.1] or WP_117447323.1 | -
N-(5'-Phospho-D-ribosylformimino)-5-amino-1- (5''-phospho-D-ribosyl)-4-imidazolecarboxamide ketol-isomerase | H+ + phosphoribosylformiminoaicar-phosphate ⇌ phosphoribulosylformimino-AICAR-phosphate | cytosol | 5.3.1.16 | WP_117447321.1 | -
Imidazole-glycerol-3-phosphate synthase | L-Glutamine + phosphoribulosylformimino-AICAR-phosphate → D-erythro-imidazol-glycerol-phosphate + L-Glutamate + 2 H+ + AICAR | cytosol | 2.4.2.-, 4.1.3.-, 4.3.2.10 | WP_117447322.1 or WP_117447320.1 | -
D-erythro-1-(Imidazol-4-yl)glycerol 3-phosphate hydro-lyase | D-erythro-imidazol-glycerol-phosphate → H2O + imidazole acetol-phosphate | cytosol | 4.2.1.19 | WP_117447319.1 | -
L-Histidinol-phosphate phosphohydrolase | H2O + L-histidinol-phosphate → L-Histidinol + Phosphate | cytosol | 3.1.3.15 | WP_117446203.1 or WP_117446154.1 | -
L-Histidinol:NAD+ oxidoreductase | NAD + L-Histidinol ⇌ L-Histidinal + NADH + H+ | cytosol | 1.1.1.23 | WP_117447317.1 | -
L-Histidinal:NAD+ oxidoreductase | H2O + NAD + L-Histidinal → L-Histidine + NADH + 2 H+ | cytosol | 1.1.1.23 | WP_117447317.1 | -
Imidazole acetaldehyde:NAD+ oxidoreductase | Imidazole acetaldehyde + H2O + NAD → 4-Imidazoleacetate + NADH + 2 H+ | cytosol | 1.2.1.3 | WP_117445914.1 | -

Genes: WP_117447318.1, WP_117447315.1, WP_117447316.1, WP_117446203.1, WP_117446154.1, WP_117447317.1, hisE, WP_117447323.1, WP_117447321.1, WP_117447322.1, WP_117447320.1, WP_117445914.1, WP_117447319.1